371601.815 (emmamglass/ProbioticsAndWomensHealth): Valine, leucine and isoleucine degradation
Organism: Bacteroides xylanisolvens
11 reactions and 12 genes.
The model file names no subsystems; reactions are grouped by the subsystem or pathway that their identifiers have in BiGG, VMH, KEGG or MetaCyc, so a group may be only a fragment of its pathway.
Gene identifiers with a prefix, such as bxy:BXY_44570, appear to be sequence matches in KEGG and can belong to other species.

- Propionyl-CoA + H2CO3 + ATP => D-methylmalonyl-CoA + ADP + Phosphate + H+ in the cytosol. Propionyl-Coa Carboxylase (EC 6.4.1.3), encoded by bxy:BXY_44570 or caby:Cabys_1887 or bmed:GYM46_03215 or bxy:BXY_14020.
- L-methylmalonyl-CoA <=> D-methylmalonyl-CoA in the cytosol. Methylmalonyl-Coa Epimerase (EC 5.1.99.1), encoded by bth:BT_1685.
- L-methylmalonyl-CoA <=> Succinyl-CoA in the cytosol. (R)-Methylmalonyl-Coa Coa-Carbonylmutase (EC 5.4.99.2), encoded by bxy:BXY_12030 or bxy:BXY_12020.
- Isovaleryl-CoA + FAD <=> Dimethylacryloyl-CoA + FADH2 in the cytosol. Isovaleryl-Coa Dehydrogenase (EC 1.3.8.4, 1.3.99.10, 1.3.99.3), encoded by laj:A0128_11770 or dml:Dmul_11600.
- L-Valine + 2-Oxoglutarate <=> L-Glutamate + 3-Methyl-2-oxobutanoate in the cytosol. Valine Transaminase (EC 2.6.1.42, 2.6.1.6), encoded by bth:BT_3892.
- L-Isoleucine + 2-Oxoglutarate <=> L-Glutamate + 3MOP in the cytosol. Isoleucine Transaminase (EC 2.6.1.42), encoded by bth:BT_3892.
- L-Leucine + 2-Oxoglutarate <=> L-Glutamate + 4MOP in the cytosol. BRANCHED-CHAINAMINOTRANSFERLEU-RXN (EC 2.6.1.42, 2.6.1.6, 2.6.1.67), encoded by bth:BT_3892.
- 4MOP + TPP + H+ <=> 3-Methyl-1-hydroxybutyl-TPP + CO2 in the cytosol. 3-methyl-2-oxobutanoate dehydrogenase, 4-Methyl-2-oxopentanoate transforming (EC 1.2.4.4), encoded by sta:STHERM_c19760 or bxy:BXY_15220.
- TPP + H+ + 3MOP <=> 2-Methyl-1-hydroxybutyl-TPP + CO2 in the cytosol. 3-methyl-2-oxobutanoate dehydrogenase, 3-Methyl-2-oxopentanoate transforming (EC 1.2.4.4), encoded by sta:STHERM_c19760 or bxy:BXY_15220.
- TPP + H+ + 3-Methyl-2-oxobutanoate <=> CO2 + 2-Methyl-1-hydroxypropyl-TPP in the cytosol. 3-methyl-2-oxobutanoate dehydrogenase (EC 1.2.4.4), encoded by sta:STHERM_c19760 or bxy:BXY_15220.
- 2-Methyl-1-hydroxypropyl-TPP + Lipoamide <=> TPP + S-(2-Methylpropionyl)-dihydrolipoamide in the cytosol. 3-methyl-2-oxobutanoate dehydrogenase, 2-Methyl-1-hydroxypropyl-ThPP transforming (EC 1.2.4.4), encoded by sta:STHERM_c19760 or bxy:BXY_15220.

Genes: bxy:BXY_44570, caby:Cabys_1887, bmed:GYM46_03215, bxy:BXY_14020, bxy:BXY_12030, bxy:BXY_12020, sta:STHERM_c19760, bxy:BXY_15220, laj:A0128_11770, dml:Dmul_11600, bth:BT_1685, bth:BT_3892